Path2Models BMID000000140290: Taurine and hypotaurine metabolism
Organism: Zobellia galactanivorans (strain DSM 12802 / CIP 106680 / NCIMB 13871 / Dsij)
3 reactions and 8 genes.
The model assigns no subsystems; reactions are grouped by the KEGG pathway of their KEGG reaction, so a group may be only a fragment of its pathway. Arrows are two-way because the pipeline did not curate directions.

1. L-Alanine:NAD+ oxidoreductase (deaminating), EC 1.4.1.1
   H2O + L-alanine zwitterion + NAD(+) ⇌ H(+) + NADH(2-) + NH4(+) + pyruvate  (intracellular)
   Genes: zobellia_2868 or zobellia_4533

2. L-glutamate:NAD+ oxidoreductase (deaminating), EC 1.4.1.2, 1.4.1.3, 1.4.1.4
   H2O + NAD(+) + L-glutamate ⇌ H(+) + NADH(2-) + NH4(+) + 2-oxoglutarate  (intracellular)
   Genes: zobellia_3591 or zobellia_1453 or zobellia_705 or zobellia_756 or zobellia_910

3. (5-L-glutamyl)-peptide:taurine 5-glutamyltransferase, EC 2.3.2.2
   taurine + (5-L-Glutamyl)-peptide ⇌ a peptide + 5-Glutamyl-taurine  (intracellular)
   Genes: zobellia_4414

Genes: zobellia_2868, zobellia_4533, zobellia_3591, zobellia_1453, zobellia_705, zobellia_756, zobellia_910, zobellia_4414